flavin biosynthesis II (archaea) in an organism or community that the file does not name
Subsystem of output_orthofinder_from_IAI1 (PaulineGHG/aucomana), a genome-scale metabolic model of an organism or community that the file does not name. It holds 4 reactions and 5 genes.

- D-ribulose 5-phosphate => H+ + formate + 1-deoxy-L-glycero-tetrulose 4-phosphate in the cytosol. 3,4-dihydroxy-2-butanone-4-phosphate synthase, encoded by CP000802_1_3216.
- FMN + H+ + ATP <=> FAD + diphosphate in the cytosol. bifunctional riboflavin kinase and FAD synthetase, encoded by CP000802_1_0027.
- H+ + 2 6,7-dimethyl-8-(1-D-ribityl)lumazine => 5-amino-6-(D-ribitylamino)uracil + riboflavin in the cytosol. riboflavin synthase, alpha subunit, encoded by (CP000802_1_1734) or (CP000802_1_0485).
- H+ + 2,5-diamino-6-(5-phospho-D-ribitylamino)pyrimidin-4(3H)-one + H2O => 5-amino-6-(5-phospho-D-ribitylamino)uracil + ammonium in the cytosol. 2,5-diamino-6-(5-phosphoribitylamino)pyrimidin-4(3H)-one deaminase, encoded by CP000802_1_0484.

Genes: CP000802_1_3216, CP000802_1_0027, CP000802_1_1734, CP000802_1_0485, CP000802_1_0484